One subsystem of 262 (emmaatlls/git_repository_emma), a genome-scale metabolic model of an organism or community that the file does not name: 3 reactions and 3 genes.
The model file names no subsystems; reactions are grouped by the subsystem or pathway that their identifiers have in BiGG, VMH, KEGG or MetaCyc, so a group may be only a fragment of its pathway.

reaction | equation | compartment | EC | gene rule | PMID
Aldehyde dehydrogenase (indole-3-acetaldehyde, NAD) | H2O + Indole 3 acetaldehyde + NAD+ → 2 H+ + Indole 3 acetate + NADH | cytosol | 1.2.1.3 | HEJEAJ_01078 | -
ODH2E | 2 Oxoadipate + CoA + NAD+ → CO2 + Glutaryl-CoA mitochondria + NADH | cytosol | - | HEJEAJ_01292 | -
Tryptophan transaminase | 2-Oxoglutarate + L-Tryptophan ⇌ L-Glutamate + Indolepyruvate | cytosol | 2.6.1.27 | HEJEAJ_03422 | -

Genes: HEJEAJ_01078, HEJEAJ_01292, HEJEAJ_03422

Subsystem: Tryptophan metabolism